# Cardiolipin Biosynthesis CL(14:0/14:1(11Z)/16:0/26:1(9Z)) (SMP0007494, PW008352)

Organism: Saccharomyces cerevisiae
Category: Metabolic

## Summary
The biosynthesis of cardiolipin (CL) begins in the endoplasmic reticulum. Glycerone phosphate interacts with an NADPH resulting in the release of NADP and glycerol 3-phosphate. Glycerol 3-phosphate reacts with glycerol-3-phosphate O-acyltransferase resulting in the release of 1-acyl-sn-glycerol 3-phosphate (lysophosphatidic acid or LysoPA). The resulting compound reacts with an acyl-CoA via lysophosphatidate acyltransferase, resulting in the release of a phosphatidic acid (PA or 1,2-diacyl-sn-glycerol 3-phosphate). Phosphatidic acid is transported to the mitochondrial outer membrane. Once in, it gets transported into the mitochondrial inner membrane. The phosphatidic acid reacts with cytidine triphosphate through a phosphatidate cytidyltransferase resulting in the release of a CDP-diacylglycerol (CDP-DG). The resulting compound reacts with a glycerol 3-phosphate through a CDP-diacylglycerol-glycerol-3-phosphate 3-phosphatidyltransferase resulting in the release of cytidine monophosphate and phosphatidylglycerophosphate (PGP). PGP reacts with phosphatidylglycerophosphatase GEP4 resulting in the release of phosphatidylglycerol (PG). PG reacts with a CDP-DG through a cardiolipin synthase resulting in the release of CL and cytidine monophosphate. Cardiolipin remodelling begins with the removal of an acyl chain to form 1-monolysocardiolipin (1-MLCL) via the lipase Cld1p. This is followed by the enzyme Taz1p transferring an acyl chain from a phospholipid (e.g. phosphatidylcholine) to reform cardiolipin.

## Reactions
1. Hydrogen Ion + Glycerone phosphate + NADPH => NADP + Glycerol 3-phosphate
2. (2E)-Hexadecenoyl-CoA + Glycerol 3-phosphate => Coenzyme A + 1-palmitoylglycerol 3-phosphate; catalysed by Glycerol-3-phosphate O-acyltransferase (GPT2, SCT1)
3. Palmityl-CoA + 1-palmitoylglycerol 3-phosphate => Coenzyme A + PA(14:0/14:1(11Z)); catalysed by oleoyl-CoA: lysophosphatidate acyltransferase (LOA1, ALE1, TGL4, SLC1, TGL5)
4. Transport: PA(14:0/14:1(11Z)) [Mitochondrial Outer Membrane] => PA(14:0/14:1(11Z)) [Inner Membrane]; transporter: Ups1/Mdm35p heterodimer (UPS1, MDM35)
5. Transport: PA(14:0/14:1(11Z)) [Endoplasmic Reticulum] => PA(14:0/14:1(11Z)) [Mitochondrial Outer Membrane]; transporter: ERMES COMPLEX (MMM1, MDM12, MDM10, MDM34)
6. PA(14:0/14:1(11Z)) + Cytidine triphosphate + Hydrogen Ion => CDP-DG(14:0/14:1(11Z)) + Pyrophosphate; catalysed by Phosphatidate cytidylyltransferase (CDS1, TAM41); EC 2.7.7.41
7. CDP-DG(14:0/14:1(11Z)) + Glycerol 3-phosphate => Cytidine monophosphate + PGP(16:0/16:0) + Hydrogen Ion; catalysed by CDP-diacylglycerol--glycerol-3-phosphate 3-phosphatidyltransferase (PGS1); EC 2.7.8.5
8. Water + PGP(16:0/16:0) => PG(16:0/16:0) + Phosphate; catalysed by Phosphatidylglycerophosphatase GEP4, mitochondrial (GEP4); EC 3.1.3.27
9. CDP-DG(16:0/26:1(9Z)) + PG(16:0/16:0) => Cytidine monophosphate + CL(14:0/14:1(11Z)/16:0/26:1(9Z)) + Hydrogen Ion; catalysed by Cardiolipin synthase (CMP-forming) (CRD1); EC 2.7.8.41
10. CL(14:0/14:1(11Z)/16:0/26:1(9Z)) => CL(14:0/14:1(11Z)/16:0/26:1(9Z)) (the change is not specified)
11. CL(14:0/14:1(11Z)/16:0/26:1(9Z)) => 1-MLCL(0:0/16:0/16:0/16:0); catalysed by lipase Cldp1 (CENPK1137D_3078)
12. 1-MLCL(0:0/16:0/16:0/16:0) => 2-MLCL(16:0/16:0/16:0/0:0)
13. 2-MLCL(16:0/16:0/16:0/0:0) => 2-MLCL(16:0/16:0/16:0/0:0) (the change is not specified)
14. 2-MLCL(16:0/16:0/16:0/0:0) => CL(14:0/14:1(11Z)/16:0/26:1(9Z)); catalysed by transacylase Taz1p (CENPK1137D_1833)

## Proteins
Glycerol-3-phosphate O-acyltransferase 2 (GPT2, P36148); Glycerol-3-phosphate O-acyltransferase 1 (SCT1, P32784); acyl-CoA:lyso-phospholipid acyltransferase (ALE1, Q08548); Probable 1-acyl-sn-glycerol-3-phosphate acyltransferase (SLC1, P33333); Lipase 4 (TGL4, P36165); Lysophosphatidic acid:oleoyl-CoA acyltransferase 1 (LOA1, Q06508); Lipase 5 (TGL5, Q12043); CDP-diacylglycerol--glycerol-3-phosphate 3-phosphatidyltransferase (PGS1, P25578); Phosphatidate cytidylyltransferase, mitochondrial (TAM41, P53230); Phosphatidylglycerophosphatase GEP4, mitochondrial (GEP4, P38812); Protein UPS1, mitochondrial (UPS1, Q05776); Mitochondrial distribution and morphology protein 34 (MDM34, P53083); Phosphatidate cytidylyltransferase (CDS1, P38221); Mitochondrial distribution and morphology protein 35 (MDM35, O60200); Maintenance of mitochondrial morphology protein 1 (MMM1, P41800); Mitochondrial distribution and morphology protein 10 (MDM10, P18409); Mitochondrial distribution and morphology protein 12 (MDM12, Q92328); Cardiolipin synthase (CMP-forming) (CRD1, Q07560); lipase Cldp1 (CENPK1137D_3078, N1P9W4); transacylase Taz1p (CENPK1137D_1833, N1NWI7)

## Metabolites
(2E)-Hexadecenoyl-CoA; 1-MLCL(0:0/16:0/16:0/16:0); 1-palmitoylglycerol 3-phosphate; 2-MLCL(16:0/16:0/16:0/0:0); CDP-DG(14:0/14:1(11Z)); CDP-DG(16:0/26:1(9Z)); CL(14:0/14:1(11Z)/16:0/26:1(9Z)); Coenzyme A; Cytidine monophosphate; Cytidine triphosphate; Glycerol 3-phosphate; Glycerone phosphate; Hydrogen Ion; NADP; NADPH; PA(14:0/14:1(11Z)); PG(16:0/16:0); PGP(16:0/16:0); Palmityl-CoA; Phosphate; Pyrophosphate; Water